A KEGG organism pathway
Organism: Pectobacterium sinaloense (Prokaryotes > Bacteria > Enterobacteria > Pectobacterium)
Derived from the reference map by orthology, which does not show that the pathway is active here.
Only part of this genome's gene assignments is listed here.

## Reaction sequence 1 (genes listed for only part of it)
1. Malonyl-[acyl-carrier protein] => Malonyl-[acp] methyl ester. S-Adenosyl-L-methionine + Malonyl-[acyl-carrier protein] <=> S-Adenosyl-L-homocysteine + Malonyl-[acp] methyl ester (R09543, EC 2.1.1.197). Catalysed by malonyl-CoA O-methyltransferase: bioC (ACSJGL_10970).
2. Malonyl-[acp] methyl ester => 3-Ketoglutaryl-[acp] methyl ester. Malonyl-[acp] methyl ester + Malonyl-[acyl-carrier protein] <=> 3-Ketoglutaryl-[acp] methyl ester + CO2 + Acyl-carrier protein (R10115, EC 2.3.1.179, 2.3.1.41). Catalysed by 3-oxoacyl-[acyl-carrier-protein] synthase I: fabB (ACSJGL_04380); 3-oxoacyl-[acyl-carrier-protein] synthase II: fabF (ACSJGL_05915).
3. 3-Ketoglutaryl-[acp] methyl ester => 3-Hydroxyglutaryl-[acp] methyl ester. Reaction R10116.
4. 3-Hydroxyglutaryl-[acp] methyl ester => Enoylglutaryl-[acp] methyl ester. Reaction R10117.
5. Enoylglutaryl-[acp] methyl ester => Glutaryl-[acp] methyl ester. Enoylglutaryl-[acp] methyl ester + NADPH + H+ <=> Glutaryl-[acp] methyl ester + NADP+ (R10118, EC 1.3.1.10). Catalysed by enoyl-[acyl-carrier protein] reductase I: fabI (ACSJGL_06690).
6. Glutaryl-[acp] methyl ester => 3-Ketopimeloyl-[acp] methyl ester. Glutaryl-[acp] methyl ester + Malonyl-[acyl-carrier protein] <=> 3-Ketopimeloyl-[acp] methyl ester + CO2 + Acyl-carrier protein (R10119, EC 2.3.1.179, 2.3.1.41). Catalysed by 3-oxoacyl-[acyl-carrier-protein] synthase I: fabB; 3-oxoacyl-[acyl-carrier-protein] synthase II: fabF.
7. 3-Ketopimeloyl-[acp] methyl ester => 3-Hydroxypimeloyl-[acp] methyl ester. Reaction R10120.
8. 3-Hydroxypimeloyl-[acp] methyl ester => Enoylpimeloyl-[acp] methyl ester. Reaction R10121.
9. Enoylpimeloyl-[acp] methyl ester => Pimeloyl-[acyl-carrier protein] methyl ester. Enoylpimeloyl-[acp] methyl ester + NADPH + H+ <=> Pimeloyl-[acyl-carrier protein] methyl ester + NADP+ (R10122, EC 1.3.1.10). Catalysed by enoyl-[acyl-carrier protein] reductase I: fabI.
10. Pimeloyl-[acyl-carrier protein] methyl ester => Pimeloyl-[acyl-carrier protein]. Pimeloyl-[acyl-carrier protein] methyl ester + H2O <=> Pimeloyl-[acyl-carrier protein] + Methanol (R09725, EC 3.1.1.85). Catalysed by pimeloyl-[acyl-carrier protein] methyl ester esterase: bioH (ACSJGL_19960).

## Reaction sequence 2
1. UMP <=> UDP. ATP + UMP <=> ADP + UDP (R00158, EC 2.7.4.22). Catalysed by uridylate kinase: pyrH (ACSJGL_13500).
2. UDP <=> UTP. ATP + UDP <=> ADP + UTP (R00156, EC 2.7.4.6). Catalysed by nucleoside-diphosphate kinase: ndk (ACSJGL_03535).
3. UTP => CTP. ATP + UTP + Ammonia <=> ADP + Orthophosphate + CTP (R00571, EC 6.3.4.2). Catalysed by CTP synthase: pyrG (ACSJGL_01790). Alternatively: ATP + UTP + L-Glutamine + H2O <=> ADP + Orthophosphate + CTP + L-Glutamate (R00573, EC 6.3.4.2). Catalysed by CTP synthase: pyrG.
4. CTP <=> CDP. ATP + CDP <=> ADP + CTP (R00570, EC 2.7.4.6). Catalysed by nucleoside-diphosphate kinase: ndk.

## Reaction sequence 3 (genes listed for only part of it)
1. IMP => N6-(1,2-Dicarboxyethyl)-AMP. Reaction R01135.
2. N6-(1,2-Dicarboxyethyl)-AMP => AMP. N6-(1,2-Dicarboxyethyl)-AMP <=> Fumarate + AMP (R01083, EC 4.3.2.2). Catalysed by adenylosuccinate lyase: purB (ACSJGL_09370).
3. AMP => ADP. Reaction R00127 or R00333.
4. ADP => ATP. ATP + NDP <=> ADP + Nucleoside triphosphate (R00331, EC 2.7.4.6). Catalysed by nucleoside-diphosphate kinase: ndk.

## Reaction sequence 4
1. L-Glutamate => gamma-L-Glutamyl-L-cysteine. ATP + L-Glutamate + L-Cysteine <=> ADP + Orthophosphate + gamma-L-Glutamyl-L-cysteine (R00894, EC 6.3.2.2). Catalysed by glutamate---cysteine ligase: gshA (ACSJGL_02800).
2. gamma-L-Glutamyl-L-cysteine => Glutathione. ATP + gamma-L-Glutamyl-L-cysteine + Glycine <=> ADP + Orthophosphate + Glutathione (R00497, EC 6.3.2.3). Catalysed by glutathione synthase: gshB (ACSJGL_00375).

## Reaction sequence 5 (genes listed for only part of it)
1. L-Glutamate => L-Glutamyl-tRNA(Glu). tRNA(Glu) + L-Glutamate + ATP <=> L-Glutamyl-tRNA(Glu) + Diphosphate + AMP (R05578, EC 6.1.1.17). Catalysed by glutamyl-tRNA synthetase: gltX (ACSJGL_03200).
2. L-Glutamyl-tRNA(Glu) => (S)-4-Amino-5-oxopentanoate. L-Glutamyl-tRNA(Glu) + NADPH + H+ <=> (S)-4-Amino-5-oxopentanoate + tRNA(Glu) + NADP+ (R04109, EC 1.2.1.70). Catalysed by glutamyl-tRNA reductase: hemA (ACSJGL_08245).
3. (S)-4-Amino-5-oxopentanoate => 5-Aminolevulinate. Reaction R02272.
4. 5-Aminolevulinate => Porphobilinogen. 2 5-Aminolevulinate <=> Porphobilinogen + 2 H2O (R00036, EC 4.2.1.24). Catalysed by porphobilinogen synthase: hemB (ACSJGL_16990).
5. Porphobilinogen => Hydroxymethylbilane. 4 Porphobilinogen + H2O <=> Hydroxymethylbilane + 4 Ammonia (R00084, EC 2.5.1.61). Catalysed by hydroxymethylbilane synthase: hemC (ACSJGL_19720).
6. Hydroxymethylbilane => Uroporphyrinogen III. Hydroxymethylbilane <=> Uroporphyrinogen III + H2O (R03165, EC 4.2.1.75). Catalysed by uroporphyrinogen-III synthase: hemD (ACSJGL_19715).
7. Uroporphyrinogen III => Coproporphyrinogen III. Uroporphyrinogen III <=> Coproporphyrinogen III + 4 CO2 (R03197, EC 4.1.1.37). Catalysed by uroporphyrinogen decarboxylase: hemE (ACSJGL_16780).
8. Coproporphyrinogen III => Protoporphyrinogen IX. Coproporphyrinogen III + Oxygen <=> Protoporphyrinogen IX + 2 CO2 + 2 H2O (R03220, EC 1.3.3.3). Catalysed by coproporphyrinogen III oxidase: hemF (ACSJGL_14115). Alternatively: Coproporphyrinogen III + 2 S-Adenosyl-L-methionine <=> Protoporphyrinogen IX + 2 CO2 + 2 L-Methionine + 2 5'-Deoxyadenosine (R06895, EC 1.3.98.3). Catalysed by oxygen-independent coproporphyrinogen III oxidase: hemN (ACSJGL_18120).
9. Protoporphyrinogen IX => Protoporphyrin. Protoporphyrinogen IX + 3 Quinone <=> Protoporphyrin + 3 Hydroquinone (R09489, EC 1.3.5.3). Catalysed by menaquinone-dependent protoporphyrinogen oxidase: hemG (ACSJGL_16945).
10. Protoporphyrin => Heme. Reaction R00310.

## Reaction sequence 6 (genes listed for only part of it)
1. L-Glutamyl-tRNA(Glu) => (S)-4-Amino-5-oxopentanoate. Reaction R04109 (hemA), as in step 2 of reaction sequence 5.
2. (S)-4-Amino-5-oxopentanoate => 5-Aminolevulinate. Reaction R02272.
3. 5-Aminolevulinate => Porphobilinogen. Reaction R00036 (hemB), as in step 4 of reaction sequence 5.
4. Porphobilinogen => Hydroxymethylbilane. Reaction R00084 (hemC), as in step 5 of reaction sequence 5.
5. Hydroxymethylbilane => Uroporphyrinogen III. Reaction R03165 (hemD), as in step 6 of reaction sequence 5.
6. Uroporphyrinogen III => Precorrin 2. 2 S-Adenosyl-L-methionine + Uroporphyrinogen III <=> 2 S-Adenosyl-L-homocysteine + Precorrin 2 (R03194, EC 2.1.1.107). Catalysed by uroporphyrin-III C-methyltransferase / precorrin-2 dehydrogenase / sirohydrochlorin ferrochelatase: cysG (ACSJGL_01900), cysG (ACSJGL_20235); uroporphyrin-III C-methyltransferase: cobA (ACSJGL_04715); uroporphyrin-III C-methyltransferase: hemX (ACSJGL_19710).
7. Precorrin 2 => Sirohydrochlorin. Precorrin 2 + NAD+ <=> Sirohydrochlorin + NADH + H+ (R03947, EC 1.3.1.76). Catalysed by uroporphyrin-III C-methyltransferase / precorrin-2 dehydrogenase / sirohydrochlorin ferrochelatase: cysG.
8. Sirohydrochlorin => Siroheme. Siroheme + 2 H+ <=> Fe2+ + Sirohydrochlorin (R02864, EC 4.99.1.4). Catalysed by uroporphyrin-III C-methyltransferase / precorrin-2 dehydrogenase / sirohydrochlorin ferrochelatase: cysG.

## Reaction sequence 7 (genes listed for only part of it)
1. Chorismate <=> 4-Hydroxybenzoate. Reaction R01302.
2. 4-Hydroxybenzoate + all-trans-Polyprenyl diphosphate => 4-Hydroxy-3-polyprenylbenzoate. Reaction R05000.
3. 4-Hydroxy-3-polyprenylbenzoate => 2-Polyprenylphenol. Reaction R04985.
4. 2-Polyprenylphenol => 2-Polyprenyl-6-hydroxyphenol. 2-Polyprenylphenol + NADPH + H+ + Oxygen <=> 2-Polyprenyl-6-hydroxyphenol + NADP+ + H2O (R08768, EC 1.14.13.240). Catalysed by 2-polyprenylphenol 6-hydroxylase: ubiI (ACSJGL_15690).
5. 2-Polyprenyl-6-hydroxyphenol => 2-Polyprenyl-6-methoxyphenol. 2-Polyprenyl-6-hydroxyphenol + S-Adenosyl-L-methionine <=> 2-Polyprenyl-6-methoxyphenol + S-Adenosyl-L-homocysteine (R08769, EC 2.1.1.222). Catalysed by 2-polyprenyl-6-hydroxyphenyl methylase / 3-demethylubiquinone-9 3-methyltransferase: ubiG (ACSJGL_12795).
6. 2-Polyprenyl-6-methoxyphenol => 2-Methoxy-6-all-trans-polyprenyl-1,4-benzoquinol. 2-Polyprenyl-6-methoxyphenol + Oxygen <=> 2-Methoxy-6-all-trans-polyprenyl-1,4-benzoquinol + H2O (R12658, EC 1.14.13.-). Catalysed by 2-octaprenyl-6-methoxyphenol hydroxylase: ubiH (ACSJGL_15685).
7. 2-Methoxy-6-all-trans-polyprenyl-1,4-benzoquinol => 5-Methoxy-2-methyl-3-(all-trans-polyprenyl)benzene-1,4-diol. Reaction R09737.
8. 5-Methoxy-2-methyl-3-(all-trans-polyprenyl)benzene-1,4-diol => 3-Demethylubiquinol. 5-Methoxy-2-methyl-3-(all-trans-polyprenyl)benzene-1,4-diol + Reduced acceptor + Oxygen <=> 3-Demethylubiquinol + Acceptor + H2O (R12067, EC 1.14.99.60). Catalysed by 3-demethoxyubiquinol 3-hydroxylase: ubiF (ACSJGL_12390).
9. 3-Demethylubiquinol => Ubiquinol. S-Adenosyl-L-methionine + 3-Demethylubiquinol <=> S-Adenosyl-L-homocysteine + Ubiquinol (R12657, EC 2.1.1.64). Catalysed by 2-polyprenyl-6-hydroxyphenyl methylase / 3-demethylubiquinone-9 3-methyltransferase: ubiG.

## Reaction sequence 8 (genes listed for only part of it)
1. D-Erythrose 4-phosphate <=> 4-Phospho-D-erythronate. D-Erythrose 4-phosphate + NAD+ + H2O <=> 4-Phospho-D-erythronate + NADH + H+ (R01825, EC 1.2.1.72). Catalysed by D-erythrose 4-phosphate dehydrogenase: epd (ACSJGL_00420).
2. 4-Phospho-D-erythronate <=> 2-Oxo-3-hydroxy-4-phosphobutanoate. Reaction R04210.
3. 2-Oxo-3-hydroxy-4-phosphobutanoate <=> O-Phospho-4-hydroxy-L-threonine. O-Phospho-4-hydroxy-L-threonine + 2-Oxoglutarate <=> 2-Oxo-3-hydroxy-4-phosphobutanoate + L-Glutamate (R05085, EC 2.6.1.52). Catalysed by phosphoserine aminotransferase: serC (ACSJGL_10015).
4. O-Phospho-4-hydroxy-L-threonine => 2-Amino-3-oxo-4-phosphonooxybutyrate. O-Phospho-4-hydroxy-L-threonine + NAD+ <=> 2-Amino-3-oxo-4-phosphonooxybutyrate + NADH + H+ (R05681, EC 1.1.1.262). Catalysed by 4-hydroxythreonine-4-phosphate dehydrogenase: pdxA (ACSJGL_00730).
5. 2-Amino-3-oxo-4-phosphonooxybutyrate => 3-Amino-2-oxopropyl phosphate. 2-Amino-3-oxo-4-phosphonooxybutyrate <=> 3-Amino-2-oxopropyl phosphate + CO2 (R07406, EC 1.1.1.262). Catalysed by 4-hydroxythreonine-4-phosphate dehydrogenase: pdxA.
6. 3-Amino-2-oxopropyl phosphate => Pyridoxine phosphate. Reaction R05838.
7. Pyridoxine phosphate => Pyridoxal phosphate. Pyridoxine phosphate + Oxygen <=> Hydrogen peroxide + Pyridoxal phosphate (R00278, EC 1.4.3.5). Catalysed by pyridoxamine 5'-phosphate oxidase: pdxH (ACSJGL_06495).

## Reaction sequence 9 (genes listed for only part of it)
1. GTP => (8S)-3',8-Cyclo-7,8-dihydroguanosine 5'-triphosphate. GTP + S-Adenosyl-L-methionine + Reduced acceptor <=> (8S)-3',8-Cyclo-7,8-dihydroguanosine 5'-triphosphate + 5'-Deoxyadenosine + L-Methionine + Acceptor (R09394, EC 4.1.99.22). Catalysed by GTP 3',8-cyclase: moaA (ACSJGL_10945).
2. (8S)-3',8-Cyclo-7,8-dihydroguanosine 5'-triphosphate => Precursor Z. (8S)-3',8-Cyclo-7,8-dihydroguanosine 5'-triphosphate + H2O <=> Precursor Z + Diphosphate (R11372, EC 4.6.1.17). Catalysed by cyclic pyranopterin monophosphate synthase: moaC (ACSJGL_10935).
3. Precursor Z => Molybdopterin. Precursor Z + 2 Thiocarboxy-[sulfur-carrier protein] <=> Molybdopterin + 2 Sulfur-carrier protein (R09395, EC 2.8.1.12). Catalysed by molybdopterin synthase catalytic subunit: moaE (ACSJGL_10925).
4. Molybdopterin => Adenylated molybdopterin. ATP + Molybdopterin <=> Diphosphate + Adenylated molybdopterin (R09726, EC 2.7.7.75). Catalysed by molybdopterin adenylyltransferase: moaB (ACSJGL_10940).
5. Adenylated molybdopterin => Molybdoenzyme molybdenum cofactor. Reaction R09735.

## Reaction sequence 10 (genes listed for only part of it)
1. L-Aspartate => Iminoaspartate. Reaction R00481 or R07410 or R07407.
2. Iminoaspartate => Quinolinate. Quinolinate + 2 H2O + Orthophosphate <=> Iminoaspartate + Glycerone phosphate (R04292, EC 2.5.1.72). Catalysed by quinolinate synthase: nadA (ACSJGL_12060).
3. Quinolinate => Nicotinate D-ribonucleotide. Reaction R03348.
4. Nicotinate D-ribonucleotide => Deamino-NAD+. ATP + Nicotinate D-ribonucleotide <=> Diphosphate + Deamino-NAD+ (R03005, EC 2.7.7.18). Catalysed by nicotinate-nucleotide adenylyltransferase: nadD (ACSJGL_12465).
5. Deamino-NAD+ => NAD+. ATP + Deamino-NAD+ + Ammonia <=> AMP + Diphosphate + NAD+ (R00189, EC 6.3.1.5). Catalysed by NAD+ synthase: nadE (ACSJGL_09210).

## Reaction sequence 11 (genes listed for only part of it)
1. L-Valine <=> 3-Methyl-2-oxobutanoic acid. Reaction R01214.
2. 3-Methyl-2-oxobutanoic acid => 2-Dehydropantoate. Reaction R01226.
3. 2-Dehydropantoate => (R)-Pantoate. (R)-Pantoate + NADP+ <=> 2-Dehydropantoate + NADPH + H+ (R02472, EC 1.1.1.169). Catalysed by 2-dehydropantoate 2-reductase: panE (ACSJGL_13125).
4. New starting compound: L-Aspartate => beta-Alanine. L-Aspartate <=> beta-Alanine + CO2 (R00489, EC 4.1.1.11). Catalysed by aspartate 1-decarboxylase: panD (ACSJGL_03025).
5. (R)-Pantoate + beta-Alanine => Pantothenate. ATP + (R)-Pantoate + beta-Alanine <=> AMP + Diphosphate + Pantothenate (R02473, EC 6.3.2.1). Catalysed by pantoate--beta-alanine ligase: panC (ACSJGL_03030).

## Reaction sequence 12 (genes listed for only part of it)
1. Pimeloyl-[acyl-carrier protein] => 8-Amino-7-oxononanoate. Reaction R10124.
2. New starting compound: Pimeloyl-CoA => 8-Amino-7-oxononanoate. Reaction R03210.
3. 8-Amino-7-oxononanoate => 7,8-Diaminononanoate. S-Adenosyl-L-methionine + 8-Amino-7-oxononanoate <=> S-Adenosyl-4-methylthio-2-oxobutanoate + 7,8-Diaminononanoate (R03231, EC 2.6.1.62). Catalysed by adenosylmethionine---8-amino-7-oxononanoate aminotransferase: bioA (ACSJGL_10985).
4. 7,8-Diaminononanoate => Dethiobiotin. ATP + 7,8-Diaminononanoate + CO2 <=> ADP + Orthophosphate + Dethiobiotin (R03182, EC 6.3.3.3). Catalysed by dethiobiotin synthetase: bioD (ACSJGL_08525), bioD (ACSJGL_10965).
5. Dethiobiotin => Biotin. Dethiobiotin + Sulfur donor + 2 S-Adenosyl-L-methionine + 2 e- + 2 H+ <=> Biotin + 2 L-Methionine + 2 5'-Deoxyadenosine (R01078, EC 2.8.1.6). Catalysed by biotin synthase: bioB (ACSJGL_10980).

## Further reactions
  Chorismate <=> Isochorismate (R01717, EC 5.4.4.2). Catalysed by menaquinone-specific isochorismate synthase: menF (ACSJGL_12765).
  (1R,6R)-6-Hydroxy-2-succinylcyclohexa-2,4-diene-1-carboxylate => 2-Succinylbenzoate. 2-Succinylbenzoate + H2O <=> (1R,6R)-6-Hydroxy-2-succinylcyclohexa-2,4-diene-1-carboxylate (R04031, EC 4.2.1.113). Catalysed by o-succinylbenzoate synthase: menC (ACSJGL_07815), menC (ACSJGL_12745).
  2-Succinylbenzoate => 2-Succinylbenzoyl-CoA. ATP + 2-Succinylbenzoate + CoA <=> AMP + Diphosphate + 2-Succinylbenzoyl-CoA (R04030, EC 6.2.1.26). Catalysed by o-succinylbenzoate---CoA ligase: menE (ACSJGL_12740).
  1,4-Dihydroxy-2-naphthoyl-CoA => 1,4-Dihydroxy-2-naphthoate. 1,4-Dihydroxy-2-naphthoyl-CoA + H2O <=> 1,4-Dihydroxy-2-naphthoate + CoA (R07262, EC 3.1.2.28). Catalysed by 1,4-dihydroxy-2-naphthoyl-CoA hydrolase: menI (ACSJGL_06120).
  GTP => 2,5-Diamino-6-(5-phospho-D-ribosylamino)pyrimidin-4(3H)-one. GTP + 4 H2O <=> Formate + 2,5-Diamino-6-(5-phospho-D-ribosylamino)pyrimidin-4(3H)-one + 2 Orthophosphate (R00425, EC 3.5.4.25). Catalysed by GTP cyclohydrolase II: ribA (ACSJGL_06540).
  5-Amino-6-(5'-phospho-D-ribitylamino)uracil => 5-Amino-6-(1-D-ribitylamino)uracil. 5-Amino-6-(5'-phospho-D-ribitylamino)uracil + H2O <=> 5-Amino-6-(1-D-ribitylamino)uracil + Orthophosphate (R07280, EC 3.1.3.104). Catalysed by FMN hydrolase / 5-amino-6-(5-phospho-D-ribitylamino)uracil phosphatase: yigB (ACSJGL_19760).
  5-Amino-6-(1-D-ribitylamino)uracil + L-3,4-Dihydroxybutan-2-one 4-phosphate => 6,7-Dimethyl-8-(D-ribityl)lumazine. 5-Amino-6-(1-D-ribitylamino)uracil + L-3,4-Dihydroxybutan-2-one 4-phosphate <=> 6,7-Dimethyl-8-(D-ribityl)lumazine + 2 H2O + Orthophosphate (R04457, EC 2.5.1.78). Catalysed by 6,7-dimethyl-8-ribityllumazine synthase: ribH (ACSJGL_13170).
  Adenylyl-[sulfur-carrier protein] => Thiocarboxy-[sulfur-carrier protein]. [Enzyme]-S-sulfanylcysteine + Adenylyl-[sulfur-carrier protein] + Reduced acceptor <=> AMP + Thiocarboxy-[sulfur-carrier protein] + [Enzyme]-cysteine + Acceptor (R07461, EC 2.8.1.4). Catalysed by tRNA uracil 4-sulfurtransferase: thiI (ACSJGL_13135).
  L-Tyrosine => Iminoglycine. L-Tyrosine + S-Adenosyl-L-methionine + Reduced acceptor <=> Iminoglycine + 4-Cresol + 5'-Deoxyadenosine + L-Methionine + Acceptor (R10246, EC 4.1.99.19). Catalysed by 2-iminoacetate synthase: thiH (ACSJGL_16820).
  Thiamin monophosphate => Thiamin diphosphate. ATP + Thiamin monophosphate <=> ADP + Thiamin diphosphate (R00617, EC 2.7.4.16). Catalysed by thiamine-monophosphate kinase: thiL (ACSJGL_13160).
  Cob(II)yrinate a,c diamide => Adenosyl cobyrinate a,c diamide. 2 ATP + 2 Cob(II)yrinate a,c diamide + [Reduced NADPH---hemoprotein reductase] <=> 2 Triphosphate + 2 Adenosyl cobyrinate a,c diamide + [Oxidized NADPH---hemoprotein reductase] (R12184, EC 2.5.1.17). Catalysed by cob(I)alamin adenosyltransferase: cobO (ACSJGL_08685).
  7,8-Dihydroneopterin => 6-(Hydroxymethyl)-7,8-dihydropterin. 7,8-Dihydroneopterin <=> Glycolaldehyde + 6-(Hydroxymethyl)-7,8-dihydropterin (R03504, EC 4.1.2.25). Catalysed by 7,8-dihydroneopterin aldolase/epimerase/oxygenase: folB (ACSJGL_01675).
  6-(Hydroxymethyl)-7,8-dihydropterin => Dihydropteroate. 6-(Hydroxymethyl)-7,8-dihydropterin + 4-Aminobenzoate <=> Dihydropteroate + H2O (R03066, EC 2.5.1.15). Catalysed by dihydropteroate synthase: folP (ACSJGL_15210).
  6-Hydroxymethyl-7,8-dihydropterin diphosphate => Dihydropteroate. 6-Hydroxymethyl-7,8-dihydropterin diphosphate + 4-Aminobenzoate <=> Diphosphate + Dihydropteroate (R03067, EC 2.5.1.15). Catalysed by dihydropteroate synthase: folP.
  Dihydrofolate <=> Tetrahydrofolate. Tetrahydrofolate + NAD+ <=> Dihydrofolate + NADH + H+ (R00936, EC 1.5.1.3). Catalysed by dihydrofolate reductase: folA (ACSJGL_00695).
  Dihydrofolate <=> Tetrahydrofolate. Tetrahydrofolate + NADP+ <=> Dihydrofolate + NADPH + H+ (R00939, EC 1.5.1.3). Catalysed by dihydrofolate reductase: folA.
  2-Polyprenylphenol => 2-Polyprenyl-6-hydroxyphenol. 2-Polyprenylphenol + Prephenate + Acceptor <=> 2-Polyprenyl-6-hydroxyphenol + Phenylpyruvate + CO2 + Reduced acceptor (R13439, EC 1.97.1.15). Catalysed by 2-(all-trans-polyprenyl)phenol 6-hydroxylase (prephenate) UbiU: ubiU (ACSJGL_15060).
  5-Methoxy-2-methyl-3-(all-trans-polyprenyl)benzene-1,4-diol => 3-Demethylubiquinol. 5-Methoxy-2-methyl-3-(all-trans-polyprenyl)benzene-1,4-diol + Prephenate + Acceptor <=> 3-Demethylubiquinol + Phenylpyruvate + CO2 + Reduced acceptor (R13441, EC 1.97.1.15). Catalysed by 2-(all-trans-polyprenyl)phenol 6-hydroxylase (prephenate) UbiU: ubiU.
  Pantetheine 4'-phosphate => Dephospho-CoA. ATP + Pantetheine 4'-phosphate <=> Diphosphate + Dephospho-CoA (R03035, EC 2.7.7.3). Catalysed by pantetheine-phosphate adenylyltransferase: coaD (ACSJGL_17265).
  L-Glutamine => Carbamoyl phosphate. 2 ATP + L-Glutamine + HCO3- + H2O <=> 2 ADP + Orthophosphate + L-Glutamate + Carbamoyl phosphate (R00575, EC 6.3.5.5). Catalysed by carbamoyl-phosphate synthase large subunit: carB (ACSJGL_00665); carbamoyl-phosphate synthase small subunit: carA (ACSJGL_00660).
  Carbamoyl phosphate => N-Carbamoyl-L-aspartate. Carbamoyl phosphate + L-Aspartate <=> Orthophosphate + N-Carbamoyl-L-aspartate (R01397, EC 2.1.3.2). Catalysed by aspartate carbamoyltransferase regulatory subunit: pyrI (ACSJGL_15985).
  N-Carbamoyl-L-aspartate => (S)-Dihydroorotate. (S)-Dihydroorotate + H2O <=> N-Carbamoyl-L-aspartate (R01993, EC 3.5.2.3). Catalysed by dihydroorotase: pyrC (ACSJGL_05855).
  Orotate + 5-Phospho-alpha-D-ribose 1-diphosphate => Orotidine 5'-phosphate. Orotidine 5'-phosphate + Diphosphate <=> Orotate + 5-Phospho-alpha-D-ribose 1-diphosphate (R01870, EC 2.4.2.10). Catalysed by orotate phosphoribosyltransferase: pyrE (ACSJGL_17315).
  Orotidine 5'-phosphate => UMP. Orotidine 5'-phosphate <=> UMP + CO2 (R00965, EC 4.1.1.23). Catalysed by orotidine-5'-phosphate decarboxylase: pyrF (ACSJGL_06605).
  Pantothenate => D-4'-Phosphopantothenate. ATP + Pantothenate <=> ADP + D-4'-Phosphopantothenate (R03018, EC 2.7.1.33). Catalysed by type I pantothenate kinase: coaA (ACSJGL_16910).
  8-Amino-7-(carboxyamino)nonanoate => Dethiobiotin. 8-Amino-7-(carboxyamino)nonanoate + ATP <=> Dethiobiotin + ADP + Orthophosphate (R12934, EC 6.3.3.3). Catalysed by dethiobiotin synthetase: bioD.
  5,10-Methylenetetrahydrofolate <=> 5,10-Methenyltetrahydrofolate. 5,10-Methylenetetrahydrofolate + NADP+ <=> 5,10-Methenyltetrahydrofolate + NADPH (R01220, EC 1.5.1.5). Catalysed by methylenetetrahydrofolate dehydrogenase (NADP+) / methenyltetrahydrofolate cyclohydrolase: folD (ACSJGL_03970).
  5,10-Methenyltetrahydrofolate <=> 10-Formyltetrahydrofolate. 5,10-Methenyltetrahydrofolate + H2O <=> 10-Formyltetrahydrofolate + H+ (R01655, EC 3.5.4.9). Catalysed by methylenetetrahydrofolate dehydrogenase (NADP+) / methenyltetrahydrofolate cyclohydrolase: folD.
  Chorismate => 4-Amino-4-deoxychorismate. Chorismate + L-Glutamine <=> 4-Amino-4-deoxychorismate + L-Glutamate (R01716, EC 2.6.1.85). Catalysed by para-aminobenzoate synthetase component I: pabB (ACSJGL_09050).
  4-Amino-4-deoxychorismate => 4-Aminobenzoate. 4-Amino-4-deoxychorismate <=> 4-Aminobenzoate + Pyruvate (R05553, EC 4.1.3.38). Catalysed by 4-amino-4-deoxychorismate lyase: pabC (ACSJGL_05920).
  Heme => Heme O. Heme + H2O + trans,trans-Farnesyl diphosphate <=> Heme O + Diphosphate (R07411, EC 2.5.1.141). Catalysed by heme o synthase: cyoE (ACSJGL_13110).
  7,8-Dihydroneopterin 3'-triphosphate => 6-Pyruvoyltetrahydropterin. 7,8-Dihydroneopterin 3'-triphosphate <=> 6-Pyruvoyltetrahydropterin + Triphosphate (R04286, EC 4.2.3.12). Catalysed by 6-pyruvoyltetrahydropterin/6-carboxytetrahydropterin synthase: queD (ACSJGL_01850).
  NAD+ => NADP+. ATP + NAD+ <=> ADP + NADP+ (R00104, EC 2.7.1.23). Catalysed by NAD+ kinase: nadK (ACSJGL_14205).
  Dihydrofolate <=> Folate. Dihydrofolate + NAD+ <=> Folate + NADH + H+ (R02235, EC 1.5.1.3). Catalysed by dihydrofolate reductase: folA.
  Folate => Tetrahydrofolate. Tetrahydrofolate + 2 NAD+ <=> Folate + 2 NADH + 2 H+ (R00937, EC 1.5.1.3). Catalysed by dihydrofolate reductase: folA.
  Folate => Tetrahydrofolate. Tetrahydrofolate + 2 NADP+ <=> Folate + 2 NADPH + 2 H+ (R00940, EC 1.5.1.3). Catalysed by dihydrofolate reductase: folA.
  Dihydrofolate <=> Folate. Dihydrofolate + NADP+ <=> Folate + NADPH + H+ (R02236, EC 1.5.1.3). Catalysed by dihydrofolate reductase: folA.
  Enzyme N6-(dihydrolipoyl)lysine <=> Enzyme N6-(lipoyl)lysine. Enzyme N6-(dihydrolipoyl)lysine + NAD+ <=> Enzyme N6-(lipoyl)lysine + NADH + H+ (R07618, EC 1.8.1.4). Catalysed by dihydrolipoyl dehydrogenase: lpdA (ACSJGL_01055).
  L-Methionine => S-Adenosyl-L-methionine. Orthophosphate + Diphosphate + S-Adenosyl-L-methionine <=> ATP + L-Methionine + H2O (R00177, EC 2.5.1.6). Catalysed by S-adenosylmethionine synthetase: metK (ACSJGL_00395).
  Nicotinamide => Nicotinate. Nicotinamide + H2O <=> Nicotinate + Ammonia (R01268, EC 3.5.1.19). Catalysed by nicotinamidase/pyrazinamidase: pncA (ACSJGL_08910).
  Nicotinate => Nicotinate D-ribonucleotide. Nicotinate D-ribonucleotide + Diphosphate + ADP + Orthophosphate <=> Nicotinate + 5-Phospho-alpha-D-ribose 1-diphosphate + ATP + H2O + H+ (R01724, EC 6.3.4.21). Catalysed by nicotinate phosphoribosyltransferase: pncB (ACSJGL_09745).
  Cob(I)alamin => Cobamide coenzyme. ATP + Cob(I)alamin <=> Triphosphate + Cobamide coenzyme (R01492, EC 2.5.1.17). Catalysed by cob(I)alamin adenosyltransferase: cobO.
  7,8-Dihydrobiopterin => Tetrahydrobiopterin. Tetrahydrobiopterin + NADP+ <=> 7,8-Dihydrobiopterin + NADPH + H+ (R11765, EC 1.5.1.3). Catalysed by dihydrofolate reductase: folA.

## Other genes on the map
  folK (ACSJGL_03040): 2-amino-4-hydroxy-6-hydroxymethyldihydropteridine diphosphokinase [K00950; EC 2.7.6.3]

Name of this pathway: Biosynthesis of cofactors - Pectobacterium sinaloense
KEGG pathway psia01240
Class: Pathway map

## Modules complete in this genome
  Thiamine biosynthesis, prokaryotes, AIR (+ DXP/tyrosine) => TMP/TPP (M00127)
  Adenine ribonucleotide biosynthesis, IMP => ADP,ATP (M00049)
  Pyrimidine ribonucleotide biosynthesis, UMP => UDP/UTP,CDP/CTP (M00052)
  Glutathione biosynthesis, glutamate => glutathione (M00118)
  Pimeloyl-ACP biosynthesis, BioC-BioH pathway, malonyl-ACP => pimeloyl-ACP (M00572)
